Cardiolipin Biosynthesis CL(18:1(9Z)/20:3(11Z,14Z,17Z)/18:2(9Z,12Z)/20:3(11Z,14Z,17Z)) (PW298481)

Organism: Mus musculus
Category: Metabolic
Propagated by homology from PW217110

Summary:
Cardiolipin (CL) is an important component of the inner mitochondrial membrane where it constitutes about 20% of the total lipid composition. It is essential for the optimal function of numerous enzymes that are involved in mitochondrial energy metabolism (Wikipedia). Cardiolipin biosynthesis occurs mainly in the mitochondria, but there also exists an alternative synthesis route for CDP-diacylglycerol that takes place in the endoplasmic reticulum. This second route may supplement this pathway. All membrane-localized enzymes are coloured dark green in the image. First, dihydroxyacetone phosphate (or glycerone phosphate) from glycolysis is used by the cytosolic enzyme glycerol-3-phosphate dehydrogenase [NAD(+)] to synthesize sn-glycerol 3-phosphate. Second, the mitochondrial outer membrane enzyme glycerol-3-phosphate acyltransferase esterifies an acyl-group to the sn-1 position of sn-glycerol 3-phosphate to form 1-acyl-sn-glycerol 3-phosphate (lysophosphatidic acid or LPA). Third, the enzyme 1-acyl-sn-glycerol-3-phosphate acyltransferase converts LPA into phosphatidic acid (PA or 1,2-diacyl-sn-glycerol 3-phosphate) by esterifying an acyl-group to the sn-2 position of the glycerol backbone. PA is then transferred to the inner mitochondrial membrane to continue cardiolipin synthesis. Fourth, magnesium-dependent phosphatidate cytidylyltransferase catalyzes the conversion of PA into CDP-diacylglycerol. Fifth, CDP-diacylglycerol--glycerol-3-phosphate 3-phosphatidyltransferase synthesizes phosphatidylglycerophosphate (PGP). Sixth, phosphatidylglycerophosphatase and protein-tyrosine phosphatase dephosphorylates PGP to form phosphatidylglycerol (PG). Last, cardiolipin synthase catalyzes the synthesis of cardiolipin by transferring a phosphatidyl group from a second CDP-diacylglycerol to PG. It requires a divalent metal cation cofactor.

Reactions among these elements:
1. Dihydroxyacetone phosphate + NADH => Glycerol 3-phosphate + NAD; enzyme: Glycerol-3-phosphate dehydrogenase [NAD(+)], cytoplasmic (Gpd1)
2. Oleoyl-CoA + Glycerol 3-phosphate => Coenzyme A + LysoPA(18:1(9Z)/0:0); enzyme: Glycerol-3-phosphate acyltransferase (Gpam), glycerol-3-phosphate acyltransferase

Proteins:
Glycerol-3-phosphate dehydrogenase [NAD(+)], cytoplasmic (Gpd1, P13707); Glycerol-3-phosphate dehydrogenase [NAD(+)], cytoplasmic (Gpd1, Q5DTS5); 1-Acyl-sn-glycerol-3-phosphate acyltransferase epsilon (Agpat5, Q9D1E8); 1-acyl-sn-glycerol-3-phosphate acyltransferase epsilon (Agpat5, Q8CGN6); Phosphatidate cytidylyltransferase 2 (Cds2, Q99L43); Phosphatidate cytidylyltransferase 2 (Cds2, Q6NSU1); CDP-diacylglycerol--glycerol-3-phosphate 3-phosphatidyltransferase, mitochondrial (Pgs1, Q8BHF7); CDP-diacylglycerol--glycerol-3-phosphate 3-phosphatidyltransferase, mitochondrial (Pgs1, Q8R4R7); Phosphatidylglycerophosphatase and protein-tyrosine phosphatase 1 (Ptpmt1, Q66GT5); Phosphatidylglycerophosphatase and protein-tyrosine phosphatase 1 (Ptpmt1, Q9D622); Glycerol-3-phosphate acyltransferase; Cardiolipin synthase

Genes in the diagram:
Gpam, Crls1

Metabolites:
Coenzyme A; Cytidine monophosphate; Cytidine triphosphate; Dihydroxyacetone phosphate; Eicosatrienoyl-CoA; Glycerol 3-phosphate; Hydrogen Ion; LysoPA(18:1(9Z)/0:0); NAD; NADH; Oleoyl-CoA; PG(16:0/16:0); Phosphate; Pyrophosphate; Water